Pathway: O-Antigen nucleotide sugar biosynthesis - Mesorhizobium ciceri CC1192
KEGG pathway mcic00541
Organism: Mesorhizobium ciceri CC1192 (Prokaryotes > Bacteria > Alphaproteobacteria > Mesorhizobium)
Derived from the reference map by orthology, which does not show that the pathway is active here.
Class: Metabolism > Glycan biosynthesis and metabolism

dTDP-L-Rha biosynthesis, Glc-1P => dTDP-L-Rha (module M00793, complete in this genome)
1. D-Glucose 1-phosphate => dTDP-glucose. dTTP + D-Glucose 1-phosphate <=> Diphosphate + dTDP-glucose (R02328, EC 2.7.7.24). Catalysed by glucose-1-phosphate thymidylyltransferase: A4R28_02220.
2. dTDP-glucose => dTDP-4-oxo-6-deoxy-D-glucose. dTDP-glucose <=> dTDP-4-oxo-6-deoxy-D-glucose + H2O (R06513, EC 4.2.1.46). Catalysed by dTDP-glucose 4,6-dehydratase: A4R28_02230, A4R28_10020.
3. dTDP-4-oxo-6-deoxy-D-glucose <=> dTDP-4-dehydro-beta-L-rhamnose (R06514, EC 5.1.3.13). Catalysed by dTDP-4-dehydrorhamnose 3,5-epimerase: A4R28_33075, A4R28_02225.
4. dTDP-4-dehydro-beta-L-rhamnose => dTDP-L-rhamnose. dTDP-L-rhamnose + NADP+ <=> dTDP-4-dehydro-beta-L-rhamnose + NADPH + H+ (R02777, EC 1.1.1.133). Catalysed by dTDP-4-dehydrorhamnose reductase: A4R28_02235.

Further reactions
  UDP-glucose => UDP-glucuronate. UDP-glucose + H2O + 2 NAD+ <=> UDP-glucuronate + 2 NADH + 2 H+ (R00286, EC 1.1.1.22). Catalysed by UDPglucose 6-dehydrogenase: A4R28_27190.
  D-Glucose 1-phosphate <=> CDP-glucose. CTP + D-Glucose 1-phosphate <=> Diphosphate + CDP-glucose (R00956, EC 2.7.7.33). Catalysed by glucose-1-phosphate cytidylyltransferase: A4R28_33065.
  CDP-3,6-dideoxy-D-glucose <=> CDP-3,6-dideoxy-D-mannose (R04266, EC 5.1.3.10). Catalysed by CDP-paratose 2-epimerase: A4R28_30090.
  D-Glucose 1-phosphate <=> UDP-glucose. UTP + D-Glucose 1-phosphate <=> Diphosphate + UDP-glucose (R00289, EC 2.7.7.9). Catalysed by UTP--glucose-1-phosphate uridylyltransferase: A4R28_27240, A4R28_17260.
  N-Acetyl-alpha-D-glucosamine 1-phosphate => UDP-N-acetyl-alpha-D-glucosamine. UTP + N-Acetyl-alpha-D-glucosamine 1-phosphate <=> Diphosphate + UDP-N-acetyl-alpha-D-glucosamine (R00416, EC 2.7.7.23). Catalysed by bifunctional UDP-N-acetylglucosamine pyrophosphorylase / glucosamine-1-phosphate N-acetyltransferase: glmU (A4R28_06375).

Other genes on the map
  A4R28_28835: UDP-glucose 4-epimerase GalE [K01784; EC 5.1.3.2]
  A4R28_32510: UDP-galactopyranose mutase [K01854; EC 5.4.99.9]
  A4R28_02180: capsular biosynthesis protein CpsI [K08679; EC 5.1.3.6]

Modules complete in this genome
  ADP-LDmanHep biosynthesis, sedoheptulose-7P => ADP-LDmanHep (M00064)
  dTDP-L-Rha biosynthesis, Glc-1P => dTDP-L-Rha (M00793)
